One subsystem of AGORA2 Corynebacteriumruchotii ATCC 33806, a genome-scale metabolic model of Corynebacteriumruchotii ATCC 33806, version 2.01: 5 reactions and 5 genes.
Reactions are grouped by the subsystem they have in other AGORA2 strains.

1. L-2-Amino-6-oxopimelate conversion to 2,3,4,5-Tetrahydrodipicolinate (spontaneous)
   L-2-Amino-6-oxopimelate -> H2O + H+ + 2,3,4,5-Tetrahydrodipicolinate  (cytoplasm)

2. tetrahydrodipicolinate succinylase, EC 2.3.1.117
   H2O + Succinyl-CoA + 2,3,4,5-Tetrahydrodipicolinate -> CoA + N-Succinyl-2-L-amino-6-oxoheptanedioate  (cytoplasm)
   Genes: CORMATOL_RS12240 or CORMATOL_RS12230

3. succinyl-diaminopimelate desuccinylase, EC 3.5.1.18
   H2O + N-Succinyl-LL-2,6-diaminoheptanedioate -> LL-2,6-Diaminoheptanedioate + Succinate  (cytoplasm)
   Genes: CORMATOL_RS12225

4. diaminopimelate epimerase, EC 5.1.1.7
   LL-2,6-Diaminoheptanedioate <-> meso-2,6-Diaminoheptanedioate  (cytoplasm)
   Genes: CORMATOL_RS04885

5. diaminopimelate decarboxylase, EC 4.1.1.20
   meso-2,6-Diaminoheptanedioate + H+ -> CO2 + L-lysine  (cytoplasm)
   Genes: CORMATOL_RS11915

Subsystem: Lysine metabolism